AGORA2 Staphylococcus aureus subsp aureus CIGC93: Fatty acid oxidation
Organism: Staphylococcus aureus subsp aureus CIGC93
9 reactions and 7 genes.

- Acetyl-CoA + Butanoyl-CoA ⇌ 3-Oxohexanoyl-CoA + CoA in the cytosol. acetyl-CoA C-acyltransferase (butanoyl-CoA) (r) (EC 2.3.1.16), encoded by (DH42_RS06435 or DH42_RS05775 or DH42_RS07460) or (DH42_RS07460 or DH42_RS06435).
- Acetyl-CoA + Hexanoyl-CoA (n-C6:0CoA) ⇌ 3-Oxooctanoyl-CoA + CoA in the cytosol. acetyl-CoA C-acyltransferase (hexanoyl-CoA) (r) (EC 2.3.1.16), encoded by DH42_RS07460 or DH42_RS05775 or DH42_RS06435.
- Acetyl-CoA + Octanoyl-CoA (n-C8:0CoA) ⇌ 3-Oxodecanoyl-CoA + CoA in the cytosol. acetyl-CoA C-acyltransferase (octanoyl-CoA) (r) (EC 2.3.1.16), encoded by DH42_RS07460 or DH42_RS06435 or DH42_RS05775.
- Acetyl-CoA + Decanoyl-CoA (n-C10:0CoA) ⇌ 3-Oxododecanoyl-CoA + CoA in the cytosol. acetyl-CoA C-acyltransferase (decanoyl-CoA) (r) (EC 2.3.1.16), encoded by DH42_RS06435 or DH42_RS05775 or DH42_RS07460.
- Acetyl-CoA + Dodecanoyl-CoA (n-C12:0CoA) ⇌ 3-Oxotetradecanoyl-CoA + CoA in the cytosol. acetyl-CoA C-acyltransferase (dodecanoyl-CoA) (r) (EC 2.3.1.16), encoded by DH42_RS07460 or DH42_RS05775 or DH42_RS06435.
- Acetyl-CoA + Tetradecanoyl-CoA (n-C14:0CoA) ⇌ 3-oxopalmitoyl-CoA(4-) + CoA in the cytosol. acetyl-CoA C-acyltransferase (tetradecanoyl-CoA) (r) (EC 2.3.1.16), encoded by DH42_RS05775 or DH42_RS06435 or DH42_RS07460.
- Acetyl-CoA + ATP + Bicarbonate → ADP + H+ + Malonyl-CoA + phosphate in the cytosol. Acetyl Coenzyme A Carboxylase (EC 6.4.1.2), encoded by DH42_RS12070.
- acyl carrier protein + Malonyl-CoA ⇌ CoA + Malonyl-[acyl-carrier protein] in the cytosol. Malonyl Coenzyme A-Acp Transacylase (EC 2.3.1.85), encoded by DH42_RS10225.
- acyl carrier protein + Acetyl-CoA ⇌ Acetyl-ACP + CoA in the cytosol. Acetyl Coenzyme A Acp Transacylase (EC 2.3.1.38), encoded by DH42_RS09025 and DH42_RS09020.

Genes: DH42_RS06435, DH42_RS05775, DH42_RS07460, DH42_RS12070, DH42_RS09025, DH42_RS09020, DH42_RS10225